1952454.0 (lanl/friendlyNets), a genome-scale metabolic model of Prevotellaceae bacterium UBA1633: subsystems with one or two reactions
The model file names no subsystems; reactions are grouped by the subsystem or pathway that their identifiers have in BiGG, VMH, KEGG or MetaCyc, so a group may be only a fragment of its pathway.

S-adenosyl-L-methionine cycle I
1. S-ribosylhomocysteine lyase (rxn05958_c0), EC 4.4.1.21
   S-Ribosylhomocysteine => Homocysteine + 4-5-dihydroxy-2-3-pentanedione  (cytosol)
   Genes: MCI7775910.1

glycerol-3-phosphate to cytochrome bo oxidase electron transfer
1. sn-glycerol 3-phosphate:ubiquinone-8 oxidoreductase (rxn08556_c0), EC 1.1.5.3, 1.1.99.5
   Glycerol-3-phosphate + Ubiquinone-8 => Glycerone-phosphate + Ubiquinol-8  (cytosol)
   Genes: (MCI7777511.1 and MCI7777512.1) or MCI7777822.1
2. anaerobic glycerol-3-phosphate dehydrogenase (rxn08558_c0), EC 1.1.5.3, 1.1.99.5
   2-Demethylmenaquinone 8 + Glycerol-3-phosphate => Glycerone-phosphate + 2-Demethylmenaquinol 8  (cytosol)
   Genes: MCI7777511.1 and MCI7777512.1

Taurine and hypotaurine metabolism
1. ATP:acetate phosphotransferase (rxn00225_c0), EC 2.7.2.1, 2.7.2.15
   ATP + Acetate <=> Acetylphosphate + ADP  (cytosol)
   Genes: MCI7776530.1
2. acetyl-CoA:phosphate acetyltransferase (rxn00173_c0), EC 2.3.1.8
   Phosphate + Acetyl-CoA <=> CoA + Acetylphosphate  (cytosol)
   Genes: MCI7776531.1

Phenylalanine metabolism
1. acetaldehyde:NAD+ oxidoreductase (CoA-acetylating) (rxn00171_c0), EC 1.2.1.10
   Acetaldehyde + NAD + CoA <=> NADH + Acetyl-CoA + H+  (cytosol)
   Genes: MCI7776291.1
2. L-Phenylalanine:2-oxoglutarate aminotransferase (rxn00493_c0), EC 2.6.1.1, 2.6.1.5, 2.6.1.57
   2-Oxoglutarate + L-Phenylalanine <=> L-Glutamate + Phenylpyruvate  (cytosol)
   Genes: MCI7775927.1 or MCI7776721.1 or MCI7776721.1 or MCI7776298.1

poly(ribitol phosphate) wall teichoic acid biosynthesis I (B. subtilis)
1. UDP-N-acetyl-D-mannosamine:N-acetyl-beta-D-glucosaminyldiphosphoundecaprenol beta-1,4-N-acetylmannosaminyltransferase (rxn03852_c0), EC 2.4.1.187
   UDP-N-acetyl-D-mannosamine + Undecaprenyl diphospho N-acetyl-glucosamine <=> N-Acetyl-beta-D-mannosaminyl-1,4-N-acetyl-D- glucosaminyldiphosphoundecaprenol + UDP  (cytosol)
   Genes: MCI7777159.1

L-lysine biosynthesis I
1. L-Aspartate-4-semialdehyde hydro-lyase (adding pyruvate and cyclizing) (rxn01644_c0), EC 4.2.1.52
   L-Aspartate4-semialdehyde + Pyruvate => Dihydrodipicolinate + 2 H2O + H+  (cytosol)
   Genes: MCI7776272.1

Carbon fixation in photosynthetic organisms
1. Sedoheptulose 1,7-bisphosphate D-glyceraldehyde-3-phosphate-lyase (rxn01334_c0), EC 4.1.2.-, 4.1.2.13
   Sedoheptulose 1,7-bisphosphate <=> D-Erythrose4-phosphate + Glycerone-phosphate  (cytosol)
   Genes: MCI7776956.1
2. D-Fructose 6-phosphate:D-glyceraldehyde-3-phosphate glycolaldehyde transferase (rxn00785_c0), EC 2.2.1.1
   D-fructose-6-phosphate + Glyceraldehyde3-phosphate <=> D-Xylulose5-phosphate + D-Erythrose4-phosphate  (cytosol)
   Genes: MCI7776368.1

Nitrogen metabolism
1. carbonate hydro-lyase (carbon-dioxide-forming) (rxn00102_c0), EC 4.2.1.1
   H2CO3 + H+ <=> H2O + CO2  (cytosol)
   Genes: MCI7776793.1
2. carbamate hydro-lyase (rxn05064_c0), EC 3.5.1.110, 4.2.1.104
   Carbamate + 2 H+ => CO2 + NH3  (cytosol)

rubber biosynthesis
1. Farnesyl diphosphate:Isopentenyl diphosphate farnesyl cistransferase (rxn03843_c0), EC 2.5.1.-
   Isopentenyldiphosphate + Farnesyldiphosphate => trans,trans,cis-Geranylgeranyl diphosphate + PPi + H+  (cytosol)
   Genes: MCI7777074.1

Glutathione metabolism
1. glutathione gamma-glutamylaminopeptidase (rxn00350_c0), EC 2.3.2.2, 3.4.19.13
   H2O + GSH => L-Glutamate + Cys-Gly  (cytosol)
2. L-cysteinylglycine dipeptidase (rxn00650_c0), EC 3.4.11.1, 3.4.11.2, 3.4.11.23
   Cys-Gly + H2O <=> Glycine + L-Cysteine  (cytosol)
   Genes: MCI7776021.1 or MCI7777231.1

Tyrosine metabolism
1. 4-fumarylacetoacetate fumarylhydrolase (rxn00993_c0), EC 3.7.1.2
   Acetoacetate + H+ + Fumarate <=> Fumarylacetoacetate + H2O  (cytosol)
   Genes: MCI7776489.1

D-Alanine metabolism
1. alanine racemase (rxn00283_c0), EC 5.1.1.1
   L-Alanine <=> D-Alanine  (cytosol)
   Genes: MCI7777766.1
2. D-AlanineD-Alanine ligase (ADP-forming) (rxn00851_c0), EC 6.3.2.4
   ATP + 2 D-Alanine => ADP + Phosphate + H+ + Ala-Ala  (cytosol)
   Genes: MCI7777341.1

Butanoate metabolism
1. Acetoacetate:CoA ligase (AMP-forming) (rxn00988_c0), EC 6.2.1.16
   ATP + CoA + Acetoacetate => Acetoacetyl-CoA + PPi + AMP + H+  (cytosol)
   Genes: MCI7776170.1 or MCI7777867.1 or MCI7777658.1 or MCI7776220.1

Sulfur metabolism
1. adenosine 3',5'-bisphosphate,sulfite:oxidized-thioredoxin oxidoreductase (3'-phosphoadenosine-5'-phosphosulfate -forming) (rxn05239_c0), EC 1.8.4.8
   3-phosphoadenylylsulfate + trdrd => Adenosine 3-5-bisphosphate + H+ + Sulfite + trdox  (cytosol)
   Genes: MCI7776616.1 or MCI7776396.1
2. hydrogen-sulfide:NADP+ oxidoreductase (rxn00623_c0), EC 1.8.1.2, 1.8.2.2
   3 NADPH + 3 H+ + Sulfite => 3 H2O + 3 NADP + H2S  (cytosol)

aerobic respiration I (cytochrome c)
1. fumarate reductase complex (i.e. FRD, involved in anaerobic respiration, repressed in aerobic respiration) (rxn09272_c0), EC 1.3.5.1, 1.3.99.1
   Succinate + Ubiquinone-8 <=> Fumarate + Ubiquinol-8  (cytosol)
   Genes: MCI7777710.1 or MCI7777708.1

Benzoate degradation
1. 4-Carboxymuconolactone carboxy-lyase (rxn02483_c0), EC 4.1.1.44
   4-Carboxymuconolactone + H+ => 3-oxoadipate-enol-lactone + CO2  (cytosol)
   Genes: MCI7777632.1

Inositol phosphate metabolism
1. 2,4,6/3,5-Pentahydroxycyclohexanone hydro-lyase (rxn02007_c0), EC 4.2.1.44
   2-Inosose => DKDI + H2O  (cytosol)
   Genes: MCI7777351.1

long-chain fatty acid activation
1. acyl-coenzyme A ligase (rxn09449_c0), EC 6.2.1.3
   ocdca + ATP + CoA => PPi + AMP + H+ + strcoa  (cytosol)
   Genes: MCI7776170.1 or MCI7777867.1 or MCI7777658.1 or MCI7776220.1
2. acyl-coenzyme A ligase (rxn05736_c0), EC 6.2.1.3
   Myristic acid + ATP + CoA => PPi + AMP + H+ + Myristoyl-CoA  (cytosol)
   Genes: MCI7776170.1 or MCI7777867.1 or MCI7777658.1 or MCI7776220.1

Glycerolipid metabolism
1. Glycerol:NAD+ oxidoreductase (rxn00763_c0), EC 1.1.1.-, 1.1.1.1, 1.1.1.21
   NAD + Glycerol <=> NADH + H+ + D-Glyceraldehyde  (cytosol)
   Genes: MCI7776291.1
2. D-Glyceraldehyde:NAD+ oxidoreductase (rxn01286_c0), EC 1.2.1.3
   H2O + NAD + D-Glyceraldehyde => NADH + 2 H+ + Glycerate  (cytosol)
   Genes: MCI7777298.1

Aminobenzoate degradation
1. 4-Nitrophenyl phosphate phosphohydrolase (rxn02166_c0), EC 3.1.3.1, 3.1.3.2, 3.1.3.41
   4-Nitrophenyl phosphate + H2O => PNP + Phosphate  (cytosol)
   Genes: MCI7777527.1 or MCI7776249.1

9-decynoate biosynthesis
1. acyl-[acyl-carrier-protein] synthetase  (n-C10:0) (rxn08021_c0), EC 6.2.1.20
   ATP + Decanoate + ACP => PPi + AMP + H+ + Decanoyl-ACP  (cytosol)
   Genes: MCI7776926.1

muropeptide degradation
1. L-alanyl-gamma-glutamate epimerase (rxn08100_c0), EC 5.1.1.-, 5.1.1.20
   L-alanine-D-glutamate <=> L-alanine-L-glutamate  (cytosol)
   Genes: MCI7775972.1

sedoheptulose bisphosphate bypass
1. ATP:Sedoheptulose 7-phosphate 1-phosphotransferase (rxn01343_c0), EC 2.7.1.11
   ATP + Sedoheptulose7-phosphate => ADP + H+ + Sedoheptulose 1,7-bisphosphate  (cytosol)
   Genes: MCI7777373.1

superpathway of purine nucleotides de novo biosynthesis II
1. glycinamide ribonucleotide transformylase (rxn04783_c0), EC 2.1.2.-
   ATP + Formate + GAR => ADP + Phosphate + H+ + N-Formyl-GAR  (cytosol)
   Genes: MCI7777689.1

Sphingolipid metabolism
1. Palmitoyl-CoA:L-serine C-palmitoyltransferase (decarboxylating) (rxn00948_c0), EC 2.3.1.50
   L-Serine + H+ + Palmitoyl-CoA => 3-Dehydrosphinganine + CoA + CO2  (cytosol)
   Genes: MCI7777581.1

pyruvate fermentation to acetate and lactate I
1. pyruvate:NAD+ 2-oxidoreductase (CoA-acetylating) (rxn00154_c0), EC 1.2.1.-, 1.2.1.M10, 1.2.4.1
   NAD + CoA + Pyruvate => NADH + CO2 + Acetyl-CoA  (cytosol)
   Genes: MCI7777641.1

methylerythritol phosphate pathway I
1. rxn43581_c0, EC 1.17.7.3
   Oxidized-flavodoxins + H2O + 1-Hydroxy-2-methyl-2-butenyl 4-diphosphate <=> Reduced-flavodoxins + 2 H+ + 2-C-methyl-D-erythritol2-4-cyclodiphosphate  (cytosol)
   Genes: MCI7776963.1

superpathway of fucose and rhamnose degradation
1. RXN0-5298 (rxn26305_c0), EC 5.1.3.-, 5.1.3.29
   6-deoxy-alpha-L-galactopyranose <=> 6-deoxy-beta-L-galactopyranose  (cytosol)
   Genes: MCI7776584.1

glycogen degradation I
1. maltodextrin phosphorylase (rxn26127_c0), EC 2.4.1.1
   Phosphate + Maltotetraose => Glucose-1-phosphate + Amylotriose  (cytosol)
   Genes: MCI7776663.1

Lysine degradation
1. 6-Amino-2-oxohexanoate cyclation (rxn02916_c0)
   2-Oxo-6-aminocaproate => delta1-Piperideine-2-carboxylate + H2O + H+  (cytosol)

Tryptophan metabolism
1. rxn02989 (rxn02989_c0)
   2-Amino-3-carboxymuconate semialdehyde => H2O + Quinolinate  (cytosol)

L-lysine degradation VII
1. RXN-8243 (rxn24718_c0)
   H2O2 + 2-Oxo-6-aminocaproate => 5-Aminopentanoate + H2O + CO2  (cytosol)

superpathway of (Kdo)2-lipid A biosynthesis
1. D-arabinose-5-phosphate aldose-ketose-isomerase (rxn01117_c0), EC 5.3.1.13
   D-Ribulose5-phosphate => D-Arabinose5-phosphate  (cytosol)

Lipid A-core biosynthesis (E. coli K-12)
1. heptosyltransferase I (LPS core synthesis) (rxn08710_c0), EC 2.4.-.-
   kdo2-lipid a + ADP-L-glycero-D-manno-heptose + 3 H+ => heptosyl-kdo2-lipidA + ADP  (cytosol)
2. heptosyltransferase II (LPS core synthesis) (rxn08711_c0), EC 2.-.-.-
   ADP-L-glycero-D-manno-heptose + heptosyl-kdo2-lipidA => ADP + heptosyl-heptosyl-kdo2-lipidA  (cytosol)

L-cysteine degradation II
1. rxn47875_c0
   L-Cysteine => H+ + H2S + Dehydroalanine  (cytosol)

ATP biosynthesis
1. coupling factors (F0, F1 and CF1) (rxn10042_c0), EC 3.6.3.14, 7.1.2.2
   ADP [cytosol] + Phosphate [cytosol] + 4 H+ [extracellular space] => H2O [cytosol] + ATP [cytosol] + 3 H+ [cytosol]